SRR9274942.asm1 (Gibbons-Lab/2021_microbiome_course_data): Valine, leucine and isoleucine degradation
Organism: an organism or community that the file does not name
5 reactions and 3 genes.
The model file names no subsystems; reactions are grouped by the subsystem or pathway that their identifiers have in BiGG, VMH, KEGG or MetaCyc, so a group may be only a fragment of its pathway.

1. Methylcrotonoyl-CoA carboxylase (MCCC), EC 6.4.1.4
   3-Methylbut-2-enoyl-CoA + ATP + Bicarbonate → 3-Methylglutaconyl-CoA + ADP + H+ + Phosphate  (cytosol)
   Genes: k141_19_44 and k141_31_88
   KEGG R04138; MetaNetX MNXR101411

2. Methylglutaconyl-CoA hydratase (MGCH), EC 4.2.1.18
   3-Methylglutaconyl-CoA + H2O ⇌ Hydroxymethylglutaryl CoA  (cytosol)
   MetaNetX MNXR101513

3. 2-oxoisovalerate dehydrogenase (acylating; 4-methyl-2-oxopentaoate) (OIVD1r), EC 1.2.1.25
   4-Methyl-2-oxopentanoate + Coenzyme A + Nicotinamide adenine dinucleotide ⇌ CO2 + Isovaleryl-CoA + Nicotinamide adenine dinucleotide - reduced  (cytosol)
   Genes: k141_27_41
   Rhea 25177, 25178; KEGG R01651; MetaNetX MNXR102172

4. 2-oxoisovalerate dehydrogenase (acylating; 3-methyl-2-oxobutanoate) (OIVD2), EC 1.2.1.25
   3-Methyl-2-oxobutanoate + Coenzyme A + Nicotinamide adenine dinucleotide → CO2 + Isobutyryl-CoA + Nicotinamide adenine dinucleotide - reduced  (cytosol)
   Genes: k141_27_41
   Rhea 13997, 13998; KEGG R01210; MetaNetX MNXR102173

5. 2-oxoisovalerate dehydrogenase (acylating; 3-methyl-2-oxopentanoate) (OIVD3), EC 1.2.1.25
   (S)-3-Methyl-2-oxopentanoate + Coenzyme A + Nicotinamide adenine dinucleotide → 2-Methylbutanoyl-CoA + CO2 + Nicotinamide adenine dinucleotide - reduced  (cytosol)
   Genes: k141_27_41
   Rhea 30907, 30908; MetaNetX MNXR102174